Phospholipid Biosynthesis CL(16:0/15:0cycw5/17:0cycw7/15:0cycw5) (SMP0121563, PW122871)

Organism: Pseudomonas aeruginosa
Category: Metabolite Pathway / Metabolic
Propagated by homology from SMP0001252

Description:
Phospholipids are membrane components in P. aeruginosa. All phospholipids contain sn-glycerol-3-phosphate esterified with fatty acids at the sn-1 and sn-2 positions. The reaction starts from a glycerone phosphate (dihydroxyacetone phosphate) produced in glycolysis. The glycerone phosphate is transformed into an sn-glycerol 3-phosphate (glycerol 3 phosphate) by NADPH-driven glycerol-3-phosphate dehydrogenase. sn-Glycerol 3-phosphate is transformed to a 1-acyl-sn-glycerol 3-phosphate (lysophosphatidic acid). This can be achieved by an sn-glycerol-3-phosphate acyltransferase that interacts either with a long-chain acyl-CoA or with an acyl-[acp]. The 1-acyl-sn-glycerol 3-phosphate is transformed into a 1,2-diacyl-sn-glycerol 3-phosphate (phosphatidic acid) through a 1-acylglycerol-3-phosphate O-acyltransferase. This compound is then converted into a CPD-diacylglycerol through a CTP phosphatidate cytididyltransferase. CPD-diacylglycerol can be transformed either into an L-1-phosphatidylserine or an L-1-phosphatidylglycerol-phosphate through a phosphatidylserine synthase or a phosphatidylglycerophosphate synthase, respectively. The L-1-phosphatidylserine transforms into L-1-phosphatidylethanolamine through a phosphatidylserine decarboxylase. On the other hand, L-1-phosphatidylglycerol-phosphate gets transformed into an L-1-phosphatidyl-glycerol through a phosphatidylglycerophosphatase. These 2 products combine to produce a cardiolipin and an ethanolamine. The L-1 phosphatidyl-glycerol can also interact with cardiolipin synthase resulting in a glycerol and a cardiolipin.

Reactions and transport:
1. Dihydroxyacetone phosphate + Hydrogen Ion + NADPH => NADP + Glycerol 3-phosphate; enzyme: glycerol-3-phosphate dehydrogenase (aerobic); EC 1.1.1.94
2. CDP-DG(17:0cycw7/15:0cycw5) + Glycerol 3-phosphate => Cytidine monophosphate + Hydrogen Ion + PGP(17:0cycw7/15:0cycw5); EC 2.7.8.5
3. Water + PGP(17:0cycw7/15:0cycw5) => PG(17:0cycw7/15:0cycw5) + Phosphate; enzyme: phosphatidylglycerophosphatase
4. PG(16:0/15:0cycw5) + PG(17:0cycw7/15:0cycw5) => Glycerol + CL(16:0/15:0cycw5/17:0cycw7/15:0cycw5); enzyme: cardiolipin synthase (clsA); EC 2.7.8.-
5. acyl-[acp] + Glycerol 3-phosphate => a holo-[acyl-carrier protein] + LPA(16:0/0:0); enzyme: Glycerol-3-phosphate acyltransferase (plsB); EC 2.3.1.15
6. LPA(16:0/0:0) + acyl-[acp] => a holo-[acyl-carrier protein] + PA(16:0/15:0cycw5); EC 2.3.1.51
7. PA(16:0/15:0cycw5) + Cytidine triphosphate + Hydrogen Ion => Pyrophosphate + CDP-DG(16:0/15:0cycw5)
8. L-Serine + CDP-DG(16:0/15:0cycw5) => Cytidine monophosphate + PS(16:0/15:0cycw5) + Hydrogen Ion
9. PS(16:0/15:0cycw5) + Hydrogen Ion => Carbon dioxide + PE(16:0/15:0cycw5); enzyme: Phosphatidylserine decarboxylase proenzyme (psd)
10. PG(17:0cycw7/15:0cycw5) + PE(16:0/15:0cycw5) => Ethanolamine + CL(16:0/15:0cycw5/17:0cycw7/15:0cycw5)
11. LPA(16:0/0:0) + 9,10-Methylenetetradecanoyl-CoA => Coenzyme A + PA(16:0/15:0cycw5)
12. Palmityl-CoA + Glycerol 3-phosphate => Coenzyme A + LPA(16:0/0:0); enzyme: Glycerol-3-phosphate acyltransferase (plsB)

Linked pathways:
Glycolysis and Pyruvate Dehydrogenase (SMP0000807) via Dihydroxyacetone phosphate

Proteins:
Cardiolipin synthase A (clsA, B7V5T6); acyl-[acp]; Phosphatidylserine decarboxylase proenzyme (psd, A6VD70); Glycerol-3-phosphate acyltransferase (plsB, B7V2U0)

Metabolites:
9,10-Methylenetetradecanoyl-CoA; CDP-DG(16:0/15:0cycw5); CDP-DG(17:0cycw7/15:0cycw5); CL(16:0/15:0cycw5/17:0cycw7/15:0cycw5); Carbon dioxide; Coenzyme A; Cytidine monophosphate; Cytidine triphosphate; Dihydroxyacetone phosphate; Ethanolamine; Glycerol; Glycerol 3-phosphate; Hydrogen Ion; L-Serine; LPA(16:0/0:0); NADP; NADPH; PA(16:0/15:0cycw5); PE(16:0/15:0cycw5); PG(16:0/15:0cycw5); PG(17:0cycw7/15:0cycw5); PGP(17:0cycw7/15:0cycw5); PS(16:0/15:0cycw5); Palmityl-CoA; Phosphate; Pyrophosphate; Water; a holo-[acyl-carrier protein]

References:
PMID 17038190, PMID 28767643, PMID 8654980, PMID 10984043, PMID 19047519